Cardiolipin Biosynthesis CL(18:0/18:2(9Z,12Z)/18:3(6Z,9Z,12Z)/18:3(9Z,12Z,15Z)) (SMP0081406, PW082422)

Organism: Arabidopsis thaliana
Category: Metabolite Pathway / Metabolic

Summary:
Cardiolipin (CL) is an important component of the inner mitochondrial membrane, and it is essential for the optimal function of numerous enzymes that are involved in mitochondrial energy metabolism (Wikipedia). Cardiolipin biosynthesis occurs mainly in the mitochondria. All membrane-localized enzymes are coloured dark green in the image. First, dihydroxyacetone phosphate (or glycerone phosphate) from glycolysis is used by the chloroplastic enzyme glycerol-3-phosphate dehydrogenase [NAD(+)] to synthesize sn-glycerol 3-phosphate. Second, the mitochondrial enzyme glycerol-3-phosphate acyltransferase esterifies an acyl-group to the sn-1 position of sn-glycerol 3-phosphate to form 1-acyl-sn-glycerol 3-phosphate (lysophosphatidic acid or LPA). Third, the enzyme 1-acyl-sn-glycerol-3-phosphate acyltransferase converts LPA into phosphatidic acid (PA or 1,2-diacyl-sn-glycerol 3-phosphate) by esterifying an acyl-group to the sn-2 position of the glycerol backbone. PA is then transferred to the inner mitochondrial membrane to continue cardiolipin synthesis. Fourth, magnesium-dependent phosphatidate cytidylyltransferase catalyzes the conversion of PA into CDP-diacylglycerol. Fifth, CDP-diacylglycerol--glycerol-3-phosphate 3-phosphatidyltransferase synthesizes phosphatidylglycerophosphate (PGP). Sixth, phosphatidylglycerophosphatase and protein-tyrosine phosphatase dephosphorylates PGP to form phosphatidylglycerol (PG). Last, cardiolipin synthase catalyzes the synthesis of cardiolipin by transferring a phosphatidyl group from a second CDP-diacylglycerol to PG. It requires a divalent metal cation cofactor.

Reactions:
1. NADH + Dihydroxyacetone phosphate + Hydrogen Ion => NAD + Glycerol 3-phosphate; catalysed by Glycerol-3-phosphate dehydrogenase [NAD(+)], chloroplastic (DHAPRD)
2. Stearoyl-CoA + Glycerol 3-phosphate => Coenzyme A + LPA(18:0/0:0); catalysed by glycerol-3-phosphate acyltransferase 1 (GPAT1)
3. Linoleoyl-CoA + LPA(18:0/0:0) => Coenzyme A + PA(18:0/18:2(9Z,12Z)); catalysed by 1-acyl-sn-glycerol-3-phosphate acyltransferase 3 (LPAT3)
4. Transport: PA(18:0/18:2(9Z,12Z)) [Mitochondrial Outer Membrane] => PA(18:0/18:2(9Z,12Z)) [Mitochondrial Inner Membrane]
5. Cytidine triphosphate + PA(18:0/18:2(9Z,12Z)) => CDP-DG(18:0/18:2(9Z,12Z)) + Pyrophosphate; catalysed by Phosphatidate cytidylyltransferase 1 (CDS1); EC 2.7.7.41
6. CDP-DG(18:0/18:2(9Z,12Z)) + Glycerol 3-phosphate => Cytidine monophosphate + PGP(18:0/18:2(9Z,12Z)); catalysed by CDP-diacylglycerol--glycerol-3-phosphate 3-phosphatidyltransferase 1, chloroplastic (PGP1); EC 2.7.8.5
7. Water + PGP(18:0/18:2(9Z,12Z)) => PG(18:0/18:2(9Z,12Z)) + Phosphate; catalysed by Putative dual specificity protein phosphatase DSP8 (AT2G35680)
8. CDP-DG(18:3(6Z,9Z,12Z)/18:3(9Z,12Z,15Z)) + PG(18:0/18:2(9Z,12Z)) => Cytidine monophosphate + CL(18:0/18:2(9Z,12Z)/18:3(6Z,9Z,12Z)/18:3(9Z,12Z,15Z)); catalysed by Cardiolipin synthase (CMP-forming), mitochondrial (CLS)

Linked pathways:
Glycolysis via Dihydroxyacetone phosphate

Proteins:
Cardiolipin synthase (CMP-forming), mitochondrial (CLS, Q93YW7); Phosphatidate cytidylyltransferase 1 (CDS1, O04928); 1-acyl-sn-glycerol-3-phosphate acyltransferase 3 (LPAT3, Q9SYC8); Putative dual specificity protein phosphatase DSP8 (AT2G35680, Q9ZQP1); glycerol-3-phosphate acyltransferase 1 (GPAT1, Q9SHJ5); CDP-diacylglycerol--glycerol-3-phosphate 3-phosphatidyltransferase 1, chloroplastic (PGP1, O80952); Glycerol-3-phosphate dehydrogenase [NAD(+)] 1, chloroplastic (DHAPRD, Q9SCX9)

Metabolites:
CDP-DG(18:0/18:2(9Z,12Z)); CDP-DG(18:3(6Z,9Z,12Z)/18:3(9Z,12Z,15Z)); CL(18:0/18:2(9Z,12Z)/18:3(6Z,9Z,12Z)/18:3(9Z,12Z,15Z)); Coenzyme A; Cytidine monophosphate; Cytidine triphosphate; Dihydroxyacetone phosphate; Glycerol 3-phosphate; Hydrogen Ion; LPA(18:0/0:0); Linoleoyl-CoA; NAD; NADH; PA(18:0/18:2(9Z,12Z)); PG(18:0/18:2(9Z,12Z)); PGP(18:0/18:2(9Z,12Z)); Phosphate; Pyrophosphate; Stearoyl-CoA; Water

References:
PMID 22409430, PMID 22303259, PMID 9628582, PMID 27862469, PMID 14593172, PMID 12897259, PMID 11130712, PMID 14993207, PMID 9085581, PMID 12068104, PMID 10617197